1170318.3 (emmamglass/ProbioticsAndWomensHealth): Inositol phosphate metabolism
Organism: Cutibacterium avidum 44067
6 reactions and 5 genes.
The model file names no subsystems; reactions are grouped by the subsystem or pathway that their identifiers have in BiGG, VMH, KEGG or MetaCyc, so a group may be only a fragment of its pathway.
Gene identifiers with a prefix, such as marb:CJ263_00335, appear to be sequence matches in KEGG and can belong to other species.

- scyllo-Inositol + NADP ⇌ 2-Inosose + NADPH + H+ in the cytosol. scyllo-inositol:NADP+ oxidoreductase (EC 1.1.1.-, 1.1.1.371), encoded by marb:CJ263_00335.
- (+)-chiro-inositol + NAD ⇌ (2R,3R,4S,5S,6R)-2,3,4,5,6-pentahydroxycyclohexanone + NADH + H+ in the cytosol. D-Chiro-Inositol:Nad+ Oxidoreductase (EC 1.1.1.18, 1.1.1.369), encoded by rhw:BFN03_04085.
- Phytate + H2O ⇌ Inositol 1,2,4,5,6-pentakisphosphate + Phosphate in the cytosol. Myo-Inositol-Hexaphosphate 3-Phosphohydrolase (EC 3.1.3.62, 3.1.3.8), encoded by nsh:GXM_06899.
- Inositol 1-phosphate + H2O → Phosphate + L-Inositol in the cytosol. 1D-myo-Inositol 1-phosphate phosphohydrolase (EC 3.1.3.25), encoded by rru:Rru_A1687.
- Inositol 4-phosphate + H2O → Phosphate + L-Inositol in the cytosol. 1D-myo-Inositol 4-phosphate phosphohydrolase (EC 3.1.3.25), encoded by rru:Rru_A1687.
- Inositol 1,3,4,5-tetrakisphosphate + H2O ⇌ Ins(1,4,5)P3 + Phosphate in the cytosol. Inositol-1,3,4,5-Tetrakisphosphate 3-Phosphatase (EC 3.1.3.62), encoded by fmo:C4N19_07540.